Lactobacillus rhamnosus strain Lrh8 (Tjmoutinho/Lactobacillus): Butanoate metabolism
Organism: Lacticaseibacillus rhamnosus
3 reactions and 3 genes.
The model file names no subsystems; reactions are grouped by the subsystem or pathway that their identifiers have in BiGG, VMH, KEGG or MetaCyc, so a group may be only a fragment of its pathway.

reaction | equation | compartment | EC | gene rule | PMID
rxn02115_c: (R)-Acetoin racemase | ACTN <=> (S)-Acetoin | cytosol | 5.1.2.4 | 47715_._138_._peg_._1321 | -
rxn02527_c: rxn02527 | NADH + H+ + Butanal <=> NAD + n-Butanol | cytosol | 1.1.1.- | 47715_._138_._peg_._424 | -
rxn00988_c: Acetoacetate:CoA ligase (AMP-forming) | ATP + CoA + Acetoacetate => PPi + AMP + H+ + Acetoacetyl-CoA | cytosol | 6.2.1.16 | 47715_._138_._peg_._8 | -